Lactobacillus murinus strain UBA7190 (Tjmoutinho/Lactobacillus): Glycine, serine and threonine metabolism
Organism: Ligilactobacillus murinus
16 reactions and 18 genes.
The model file names no subsystems; reactions are grouped by the subsystem or pathway that their identifiers have in BiGG, VMH, KEGG or MetaCyc, so a group may be only a fragment of its pathway.

reaction | equation | compartment | EC | gene rule | PMID
rxn00337_c: ATP:L-aspartate 4-phosphotransferase | ATP + L-Aspartate <-> ADP + 4-Phospho-L-aspartate | cytosol | 2.7.2.4 | 1622_._19_._peg_._930 | -
rxn01643_c: L-Aspartate-4-semialdehyde:NADP+ oxidoreductase (phosphorylating) | NADPH + H+ + 4-Phospho-L-aspartate -> NADP + Phosphate + L-Aspartate4-semialdehyde | cytosol | 1.2.1.11 | 1622_._19_._peg_._277 or 1622_._19_._peg_._277 | -
rxn01301_c: L-Homoserine:NAD+ oxidoreductase | NAD + L-Homoserine <-> NADH + H+ + L-Aspartate4-semialdehyde | cytosol | 1.1.1.3 | 1622_._19_._peg_._928 or 1622_._19_._peg_._928 | -
rxn01302_c: L-Homoserine:NADP+ oxidoreductase | NADP + L-Homoserine <-> NADPH + H+ + L-Aspartate4-semialdehyde | cytosol | 1.1.1.3 | 1622_._19_._peg_._928 or 1622_._19_._peg_._928 | -
rxn01102_c: ATP:(R)-glycerate 3-phosphotransferase | ATP + Glycerate <-> ADP + H+ + 3-Phosphoglycerate | cytosol | 2.7.1.31 | 1622_._19_._peg_._1619 or 1622_._19_._peg_._302 | -
rxn01300_c: ATP:L-homoserine O-phosphotransferase | ATP + L-Homoserine <-> ADP + H+ + O-Phospho-L-homoserine | cytosol | 2.7.1.39 | 1622_._19_._peg_._927 | -
rxn01069_c: O-phospho-L-homoserine phosphate-lyase (adding water;L-threonine-forming) | H2O + O-Phospho-L-homoserine -> Phosphate + L-Threonine | cytosol | 4.2.3.1, 4.2.99.2 | 1622_._19_._peg_._929 | -
rxn12191_c: rxn12191 | NADP + Choline <-> NADPH + H+ + Betaine aldehyde | cytosol | 1.1.1.-, 1.1.1.1 | 1622_._19_._peg_._1540 or 1622_._19_._peg_._1700 or 1622_._19_._peg_._893 | -
rxn10770_c: choline dehydrogenase | NAD + Choline <-> NADH + H+ + Betaine aldehyde | cytosol | 1.1.1.1 | 1622_._19_._peg_._1540 or 1622_._19_._peg_._1700 or 1622_._19_._peg_._893 | -
rxn00742_c: L-cystathionine cysteine-lyase (deaminating; 2-oxobutanoate-forming) | H2O + Cystathionine -> NH3 + L-Cysteine + 2-Oxobutyrate | cytosol | 4.4.1.1 | 1622_._19_._peg_._3 | -
rxn05909_c: L-serine hydro-lyase (adding hydrogen sulfide, L-cysteine-forming) | L-Serine + H+ + H2S <-> H2O + L-Cysteine | cytosol | 4.2.1.22 | 1622_._19_._peg_._2 | -
rxn02914_c: 3-Phosphoserine:2-oxoglutarate aminotransferase | 2-Oxoglutarate + phosphoserine <-> L-Glutamate + 3-Phosphonooxypyruvate | cytosol | 2.6.1.52 | 1622_._19_._peg_._904 | -
rxn00270_c: S-Adenosyl-L-methionine:glycine N-methyltransferase | S-Adenosyl-homocysteine + H+ + Sarcosine -> S-Adenosyl-L-methionine + Glycine | cytosol | 2.1.1.156, 2.1.1.162, 2.1.1.20 | - | -
rxn00692_c: 5,10-Methylenetetrahydrofolate:glycine hydroxymethyltransferase | H2O + Glycine + 5-10-Methylenetetrahydrofolate <-> L-Serine + Tetrahydrofolate | cytosol | 2.1.2.1 | 1622_._19_._peg_._801 | -
rxn00165_c: L-serine ammonia-lyase | L-Serine -> NH3 + Pyruvate | cytosol | 4.2.1.13, 4.3.1.17, 4.3.1.19 | 1622_._19_._peg_._1591 and 1622_._19_._peg_._1592 | -
rxn06600_c: S-aminomethyldihydrolipoylprotein:(6S)-tetrahydrofolate aminomethyltransferase (ammonia-forming) | Tetrahydrofolate + S-Aminomethyldihydrolipoylprotein -> NH3 + 5-10-Methylenetetrahydrofolate + Dihydrolipolprotein | cytosol | 2.1.2.10 | 1622_._19_._peg_._1440 or 1622_._19_._peg_._208 | -

Genes: 1622_._19_._peg_._1591, 1622_._19_._peg_._1592, 1622_._19_._peg_._930, 1622_._19_._peg_._1619, 1622_._19_._peg_._302, 1622_._19_._peg_._801, 1622_._19_._peg_._928, 1622_._19_._peg_._277, 1622_._19_._peg_._927, 1622_._19_._peg_._1540, 1622_._19_._peg_._1700, 1622_._19_._peg_._893, 1622_._19_._peg_._929, 1622_._19_._peg_._2, 1622_._19_._peg_._1440, 1622_._19_._peg_._208, 1622_._19_._peg_._3, 1622_._19_._peg_._904